Peptide metabolism in Salmonella enterica subsp enterica serovar Agona str 15 H 03
Subsystem of AGORA2 Salmonella enterica subsp enterica serovar Agona str 15 H 03, a genome-scale metabolic model of Salmonella enterica subsp enterica serovar Agona str 15 H 03, version 2.01. It holds 18 reactions and 9 genes.

1. Hydrolysis of L-alanyl-L-aspartate (ALAASP1c), EC 3.4.11.23
   L-alanyl-L-aspartate + H2O ⇌ L-alanine + L-aspartate  (cytosol)
   Genes: (SA15_RS26195 or WP_001018214.1) or SA15_RS27075 or SA15_RS18065 or SA15_RS16790 or SA15_RS23035 or (SA15_RS13290 or WP_000133541.1) or (SA15_RS23495 or SA15_RS23035)
   MetaNetX MNXR63966

2. Hydrolysis of L-alanyl-L-glutamine (ALAGLN1c), EC 3.4.11.23
   L-alanyl-L-glutamine + H2O ⇌ L-alanine + L-glutamine  (cytosol)
   Genes: (WP_001018214.1 or SA15_RS26195) or SA15_RS27075 or SA15_RS18065 or SA15_RS16790 or SA15_RS23035 or (WP_000133541.1 or SA15_RS13290) or (SA15_RS23495 or SA15_RS23035)
   MetaNetX MNXR63967

3. Hydrolysis of L-alanyl-L-glutamate (ALAGLU1c), EC 3.4.11.23
   L-alanyl-L-glutamate + H2O ⇌ L-alanine + L-glutamate  (cytosol)
   Genes: (WP_001018214.1 or SA15_RS26195) or SA15_RS27075 or SA15_RS18065 or SA15_RS16790 or SA15_RS23035 or (WP_000133541.1 or SA15_RS13290) or (SA15_RS23495 or SA15_RS23035)
   MetaNetX MNXR46338

4. Hydrolysis of L-alanylglycine (ALAGLY1c), EC 3.4.11.23
   L-alanylglycine + H2O ⇌ L-alanine + Glycine  (cytosol)
   Genes: (WP_001018214.1 or SA15_RS26195) or SA15_RS27075 or SA15_RS18065 or SA15_RS16790 or SA15_RS23035 or (WP_000133541.1 or SA15_RS13290) or (SA15_RS23495 or SA15_RS23035)
   MetaNetX MNXR63968

5. Hydrolysis of L-alanyl-L-histidine (ALAHIS1c), EC 3.4.11.23
   L-alanyl-L-histidine + H2O ⇌ L-alanine + L-histidine  (cytosol)
   Genes: (SA15_RS26195 or WP_001018214.1) or SA15_RS27075 or SA15_RS18065 or SA15_RS16790 or SA15_RS23035 or (WP_000133541.1 or SA15_RS13290) or (SA15_RS23035 or SA15_RS23495)
   MetaNetX MNXR63969

6. Hydrolysis of L-alanyl-L-leucine (ALALEU1c), EC 3.4.11.23
   L-alanyl-L-leucine + H2O ⇌ L-alanine + L-leucine  (cytosol)
   Genes: (WP_001018214.1 or SA15_RS26195) or SA15_RS27075 or SA15_RS18065 or SA15_RS16790 or SA15_RS23035 or (WP_000133541.1 or SA15_RS13290) or (SA15_RS23035 or SA15_RS23495)
   MetaNetX MNXR14387

7. Hydrolysis of L-alanyl-L-threonine (ALATHR1c), EC 3.4.11.23
   L-alanyl-L-threonine + H2O ⇌ L-alanine + L-threonine  (cytosol)
   Genes: (WP_001018214.1 or SA15_RS26195) or SA15_RS27075 or SA15_RS18065 or SA15_RS16790 or SA15_RS23035 or (WP_000133541.1 or SA15_RS13290) or (SA15_RS23035 or SA15_RS23495)
   MetaNetX MNXR80879

8. Hydrolysis of L-methionyl-L-alanine (METALA1c), EC 3.4.11.23
   H2O + L-methionyl-L-alanine ⇌ L-alanine + L-methionine  (cytosol)
   Genes: (SA15_RS26195 or WP_001018214.1) or SA15_RS27075 or SA15_RS18065 or SA15_RS16790 or SA15_RS23035 or (WP_000133541.1 or SA15_RS13290) or (SA15_RS23035 or SA15_RS23495)
   MetaNetX MNXR80876

9. Hydrolysis of Glycyl-L-methionine (GLYMET1c), EC 3.4.11.23
   Glycyl-L-methionine + H2O ⇌ Glycine + L-methionine  (cytosol)
   Genes: (SA15_RS26195 or WP_001018214.1) or SA15_RS27075 or SA15_RS18065 or SA15_RS16790 or SA15_RS23035 or (WP_000133541.1 or SA15_RS13290) or (SA15_RS23035 or SA15_RS23495)
   MetaNetX MNXR63965

10. Hydrolysis of Glycyl-L-asparagine (GLYASN1c), EC 3.4.11.23
   Glycyl-L-asparagine + H2O ⇌ L-asparagine + Glycine  (cytosol)
   Genes: (WP_001018214.1 or SA15_RS26195) or SA15_RS27075 or SA15_RS18065 or SA15_RS16790 or SA15_RS23035 or (SA15_RS13290 or WP_000133541.1) or (SA15_RS23495 or SA15_RS23035)
   MetaNetX MNXR63971

11. Hydrolysis of Glycyl-L-aspartate (GLYASP1c), EC 3.4.11.23
   Glycyl-L-aspartate + H2O ⇌ L-aspartate + Glycine  (cytosol)
   Genes: (WP_001018214.1 or SA15_RS26195) or SA15_RS27075 or SA15_RS18065 or SA15_RS16790 or SA15_RS23035 or (WP_000133541.1 or SA15_RS13290) or (SA15_RS23495 or SA15_RS23035)
   MetaNetX MNXR63975

12. Hydrolysis of Glycyl-L-glutamine (GLYGLN1c), EC 3.4.11.23
   Glycyl-L-glutamine + H2O ⇌ L-glutamine + Glycine  (cytosol)
   Genes: (SA15_RS26195 or WP_001018214.1) or SA15_RS27075 or SA15_RS18065 or SA15_RS16790 or SA15_RS23035 or (SA15_RS13290 or WP_000133541.1) or (SA15_RS23035 or SA15_RS23495)
   MetaNetX MNXR63972

13. Hydrolysis of Glycyl-L-glutamate (GLYGLU1c), EC 3.4.11.23
   Glycyl-L-glutamate + H2O ⇌ L-glutamate + Glycine  (cytosol)
   Genes: (WP_001018214.1 or SA15_RS26195) or SA15_RS27075 or SA15_RS18065 or SA15_RS16790 or SA15_RS23035 or (WP_000133541.1 or SA15_RS13290) or (SA15_RS23495 or SA15_RS23035)
   MetaNetX MNXR63973

14. Hydrolysis of Glycylleucine (GLYLEUHYDROc), EC 3.4.11.2
   Glycylleucine + H2O ⇌ Glycine + L-leucine  (cytosol)
   Genes: (WP_001018214.1 or SA15_RS26195) or SA15_RS27075 or SA15_RS18065 or SA15_RS16790 or SA15_RS23035 or (WP_000133541.1 or SA15_RS13290) or (SA15_RS23035 or SA15_RS23495)
   MetaNetX MNXR100349

15. Hydrolysis of Glycylphenylalanine (GLYPHEHYc), EC 3.4.11.2
   Glycylphenylalanine + H2O ⇌ Glycine + L-phenylalanine  (cytosol)
   Genes: (WP_001018214.1 or SA15_RS26195) or SA15_RS27075 or SA15_RS18065 or SA15_RS16790 or SA15_RS23035 or (WP_000133541.1 or SA15_RS13290) or (SA15_RS23035 or SA15_RS23495)
   MetaNetX MNXR100357

16. Hydrolysis of Prolylglycine (GLYPROPRO1c), EC 3.4.13.18
   Glycylproline + H2O ⇌ Glycine + L-proline  (cytosol)
   Genes: (SA15_RS26195 or WP_001018214.1) or SA15_RS27075 or SA15_RS18065 or SA15_RS16790 or SA15_RS23035 or (SA15_RS13290 or WP_000133541.1) or (SA15_RS23495 or SA15_RS23035)
   MetaNetX MNXR100360

17. Hydrolysis of Glycyl-L-tyrosine (GLYTYR1c), EC 3.4.11.23
   Glycyl-L-tyrosine + H2O ⇌ Glycine + L-tyrosine  (cytosol)
   Genes: (WP_001018214.1 or SA15_RS26195) or SA15_RS27075 or SA15_RS18065 or SA15_RS16790 or SA15_RS23035 or (WP_000133541.1 or SA15_RS13290) or (SA15_RS23035 or SA15_RS23495)
   MetaNetX MNXR29607

18. Gly-Cys aminopeptidase (AMPTASEGC)
   Gly-Cys + H2O → L-cysteine + Glycine  (cytosol)
   Genes: (WP_001018214.1 or SA15_RS26195) or SA15_RS27075 or SA15_RS18065 or SA15_RS16790 or SA15_RS23035 or (SA15_RS13290 or WP_000133541.1) or (SA15_RS23495 or SA15_RS23035)
   MetaNetX MNXR29604

Genes: SA15_RS26195, WP_001018214.1, SA15_RS27075, SA15_RS18065, SA15_RS16790, SA15_RS23035, SA15_RS13290, WP_000133541.1, SA15_RS23495